One subsystem of AGORA 1.03 Streptococcus cristatus ATCC 51100, a genome-scale metabolic model of Streptococcus cristatus ATCC 51100: 4 reactions and 4 genes.

- Adenine + 5-Phospho-alpha-D-ribose 1-diphosphate => AMP + Diphosphate in the cytosol. Adenine Phosphoribosyltransferase (EC 2.4.2.7, 2.4.2.8), encoded by g.3631.peg.654.
- Guanine + 5-Phospho-alpha-D-ribose 1-diphosphate => GMP + Diphosphate in the cytosol. Guanine Phosphoribosyltransferase (EC 2.4.2.22, 2.4.2.7, 2.4.2.8), encoded by g.3631.peg.1871.
- Hypoxanthine + 5-Phospho-alpha-D-ribose 1-diphosphate => IMP + Diphosphate in the cytosol. Hypoxanthine Phosphoribosyltransferase (Hypoxanthine) (EC 2.4.2.8), encoded by g.3631.peg.1871.
- 5-Phospho-alpha-D-ribose 1-diphosphate + uracil => Diphosphate + UMP in the cytosol. uracil phosphoribosyltransferase (EC 2.4.2.9), encoded by g.3631.peg.945 and (g.3631.peg.945 or g.3631.peg.1436).

Genes: g.3631.peg.654, g.3631.peg.1871, g.3631.peg.945, g.3631.peg.1436

Subsystem: Nucleotide salvage pathway